One subsystem of KBase model GCF_000185965.1, a genome-scale metabolic model of Pseudoxanthomonas suwonensis 11-1: 8 reactions and 14 genes.
The model file names no subsystems; reactions are grouped by the subsystem or pathway that their identifiers have in BiGG, VMH, KEGG or MetaCyc, so a group may be only a fragment of its pathway.

1. nitrite transport in via proton symport, reversible
   H+ [extracellular space] + Nitrite [extracellular space] <=> H+ [cytosol] + Nitrite [cytosol]
   Genes: PSESU_RS06100 and PSESU_RS01820

2. Cadmium-translocating P-type ATPase, EC 3.6.3.3, 3.6.3.46, 3.A.3.-.-
   H2O [cytosol] + ATP [cytosol] + Cd2+ [cytosol] => ADP [cytosol] + Phosphate [cytosol] + H+ [cytosol] + Cd2+ [extracellular space]
   Genes: PSESU_RS10580 and PSESU_RS07910

3. iron (II) transport via ABC system
   H2O [cytosol] + ATP [cytosol] + Fe2+ [extracellular space] => ADP [cytosol] + Phosphate [cytosol] + H+ [cytosol] + Fe2+ [cytosol]
   Genes: PSESU_RS08255

4. phosphate-transporting ATPase, EC 3.6.3.27, 3.A.1.7.-, 7.3.2.1
   H2O [cytosol] + ATP [cytosol] + Phosphate [extracellular space] <=> ADP [cytosol] + 2 Phosphate [cytosol] + H+ [cytosol]
   Genes: PSESU_RS04660 and PSESU_RS04655 and PSESU_RS04665 and PSESU_RS04670 and PSESU_RS04675

5. sulfate-transporting ATPase, EC 3.6.3.25
   H2O [cytosol] + ATP [cytosol] + Sulfate [extracellular space] => ADP [cytosol] + Phosphate [cytosol] + Sulfate [cytosol] + H+ [cytosol]
   Genes: PSESU_RS11380 and PSESU_RS11370 and PSESU_RS11365 and PSESU_RS11375

6. ATP phosphohydrolase (ferric-ion-transporting), EC 3.6.3.30, 7.2.2.e
   H2O [cytosol] + ATP [cytosol] + fe3 [extracellular space] => ADP [cytosol] + Phosphate [cytosol] + H+ [cytosol] + fe3 [cytosol]

7. Mercury (Hg+2) ABC transporter
   H2O [cytosol] + ATP [cytosol] + Hg2+ [cytosol] => ADP [cytosol] + Phosphate [cytosol] + H+ [cytosol] + Hg2+ [extracellular space]
   Genes: PSESU_RS10580 and PSESU_RS07910

8. thiosulfate transport via ABC system, EC 3.6.3.25, 7.3.2.d
   H2O [cytosol] + ATP [cytosol] + H2S2O3 [extracellular space] => ADP [cytosol] + Phosphate [cytosol] + H+ [cytosol] + H2S2O3 [cytosol]
   Genes: PSESU_RS11380 or PSESU_RS11365

Genes: PSESU_RS06100, PSESU_RS01820, PSESU_RS10580, PSESU_RS07910, PSESU_RS08255, PSESU_RS04660, PSESU_RS04655, PSESU_RS04665, PSESU_RS04670, PSESU_RS04675, PSESU_RS11380, PSESU_RS11370, PSESU_RS11365, PSESU_RS11375

Subsystem: Inorganic Ion Transport and Metabolism